Fatty acid biosynthesis in Tractidigestivibacter scatoligenes
Subsystem of 1299998.0 (lanl/friendlyNets), a genome-scale metabolic model of Tractidigestivibacter scatoligenes. It holds 24 reactions and 9 genes.
The model file names no subsystems; reactions are grouped by the subsystem or pathway that their identifiers have in BiGG, VMH, KEGG or MetaCyc, so a group may be only a fragment of its pathway.

1. (3R)-3-Hydroxybutanoyl-[acyl-carrier-protein] hydro-lyase, EC 2.3.1.85, 2.3.1.86, 4.2.1.58
   (R)-3-Hydroxyoctanoyl-[acyl-carrier protein] <-> (2E)-Octenoyl-[acp] + H2O  (cytosol)
   Genes: WP_059055445.1

2. (3R)-3-Hydroxybutanoyl-[acyl-carrier-protein] hydro-lyase, EC 4.2.1.58
   (R)-3-Hydroxybutanoyl-[acyl-carrier protein] <-> But-2-enoyl-[acyl-carrier protein] + H2O  (cytosol)
   Genes: WP_059055445.1

3. (3R)-3-Hydroxypalmitoyl-[acyl-carrier-protein] hydro-lyase, EC 2.3.1.85, 2.3.1.86, 4.2.1.59
   HMA <-> (2E)-Tetradecenoyl-[acp] + H2O  (cytosol)
   Genes: WP_059055445.1

4. (3R)-3-Hydroxypalmitoyl-[acyl-carrier-protein]:NADP+ oxidoreductase, EC 1.1.1.100, 2.3.1.85, 2.3.1.86
   R-3-hydroxypalmitoyl-acyl-carrierprotein- + NADP <-> 3-oxohexadecanoyl-acp + NADPH  (cytosol)
   Genes: WP_059055451.1

5. (3R)-3-Hydroxydodecanoyl-[acyl-carrier-protein]:NADP+ oxidoreductase, EC 1.1.1.100, 2.3.1.85, 2.3.1.86
   D-3-Hydroxydodecanoyl-[acp] + NADP <-> NADPH + 3-oxododecanoyl-acp  (cytosol)
   Genes: WP_059055451.1

6. (3R)-3-Hydroxydecanoyl-[acyl-carrier-protein]:NADP+ oxidoreductase, EC 1.1.1.100, 2.3.1.85, 2.3.1.86
   (R)-3-Hydroxydecanoyl-[acyl-carrier protein] + NADP <-> 3-oxodecanoyl-acp + NADPH + H+  (cytosol)
   Genes: WP_059055451.1

7. (3R)-3-Hydroxyhexanoyl-[acyl-carrier-protein]:NADP+ oxidoreductase, EC 1.1.1.100, 2.3.1.85, 2.3.1.86
   D-3-Hydroxyhexanoyl-[acp] + NADP <-> NADPH + 3-Oxohexanoyl-[acp]  (cytosol)
   Genes: WP_059055451.1

8. (3R)-3-Hydroxybutanoyl-[acyl-carrier-protein] hydro-lyase, EC 2.3.1.85, 2.3.1.86, 4.2.1.58
   D-3-Hydroxyhexanoyl-[acp] <-> (2E)-Hexenoyl-[acp] + H2O  (cytosol)
   Genes: WP_059055445.1

9. (3R)-3-Hydroxybutanoyl-[acyl-carrier protein]:NADP+ oxidoreductase, EC 1.1.1.100, 2.3.1.85, 2.3.1.86
   NADP + (R)-3-Hydroxybutanoyl-[acyl-carrier protein] <-> NADPH + Acetoacetyl-ACP  (cytosol)
   Genes: WP_059055451.1

10. Palmitate:CoA ligase (AMP-forming), EC 6.2.1.3
   ATP + CoA + Palmitate -> Palmitoyl-CoA + PPi + AMP + H+  (cytosol)
   Genes: WP_059053860.1 or WP_059055017.1

11. (3R)-3-Hydroxytetradecanoyl-[acyl-carrier-protein]:NADP+ oxidoreductase, EC 1.1.1.100, 2.3.1.85, 2.3.1.86
   NADP + HMA <-> NADPH + 3-oxotetradecanoyl-acp  (cytosol)
   Genes: WP_059055451.1

12. (3R)-3-Hydroxybutanoyl-[acyl-carrier-protein] hydro-lyase, EC 2.3.1.85, 2.3.1.86, 4.2.1.58
   D-3-Hydroxydodecanoyl-[acp] <-> (2E)-Dodecenoyl-[acp] + H2O  (cytosol)
   Genes: WP_059055445.1

13. Acetyl-CoA:carbon-dioxide ligase (ADP-forming), EC 6.4.1.2
   ATP + Acetyl-CoA + H2CO3 -> ADP + Phosphate + H+ + Malonyl-CoA  (cytosol)
   Genes: WP_059055440.1

14. Malonyl-CoA:[acyl-carrier-protein] S-malonyltransferase, EC 2.3.1.39, 2.3.1.85, 2.3.1.86
   H+ + Malonyl-CoA + ACP <-> CoA + Malonyl-acyl-carrierprotein-  (cytosol)
   Genes: WP_032111639.1 or WP_059055452.1

15. butyryl-[acyl-carrier protein]:malonyl-[acyl-carrier-protein] C-acyltransferase (decarboxylating), EC 2.3.1.179, 2.3.1.180, 2.3.1.41
   Butyryl-ACP + Malonyl-acyl-carrierprotein- -> 3-Oxohexanoyl-[acp] + CO2 + ACP  (cytosol)
   Genes: WP_059055449.1

16. acetyl-CoA:[acyl-carrier-protein] S-acetyltransferase, EC 2.3.1.179, 2.3.1.180, 2.3.1.38
   Acetyl-CoA + ACP <-> CoA + Acetyl-ACP  (cytosol)
   Genes: WP_032111639.1

17. Acyl-[acyl-carrier-protein]:malonyl-[acyl-carrier-protein] C-acyltransferase (decarboxylating), EC 2.3.1.179, 2.3.1.180, 2.3.1.41
   Acetyl-ACP + Malonyl-acyl-carrierprotein- -> CO2 + Acetoacetyl-ACP + ACP  (cytosol)
   Genes: WP_059055449.1

18. hexanoyl-[acyl-carrier protein]:malonyl-[acyl-carrier-protein] C-acyltransferase (decarboxylating), EC 2.3.1.179, 2.3.1.180, 2.3.1.41
   Hexanoyl-ACP + H+ + Malonyl-acyl-carrierprotein- -> 3-oxooctanoyl-acp + CO2 + ACP  (cytosol)
   Genes: WP_059055449.1

19. (3R)-3-Hydroxyoctanoyl-[acyl-carrier-protein]:NADP+ oxidoreductase, EC 1.1.1.100, 2.3.1.85, 2.3.1.86
   NADP + (R)-3-Hydroxyoctanoyl-[acyl-carrier protein] <-> NADPH + H+ + 3-oxooctanoyl-acp  (cytosol)
   Genes: WP_059055451.1

20. FabH, EC 2.3.1.180
   Acetyl-CoA + Malonyl-acyl-carrierprotein- -> Acetoacetyl-ACP + CoA + CO2  (cytosol)
   Genes: WP_059055458.1

21. Decanoyl-[acyl-carrier protein]:malonyl-[acyl-carrier-protein] C-acyltransferase (decarboxylating), EC 2.3.1.179, 2.3.1.180, 2.3.1.41
   Decanoyl-ACP + Malonyl-acyl-carrierprotein- -> 3-oxododecanoyl-acp + CO2 + ACP  (cytosol)
   Genes: WP_059055449.1

22. dodecanoyl-[acyl-carrier-protein]:malonyl-[acyl-carrier-protein] C-acyltransferase (decarboxylating), EC 2.3.1.179, 2.3.1.180, 2.3.1.41
   Dodecanoyl-ACP + Malonyl-acyl-carrierprotein- -> 3-oxotetradecanoyl-acp + CO2 + ACP  (cytosol)
   Genes: WP_059055449.1

23. Tetradecanoyl-[acyl-carrier protein]:malonyl-[acyl-carrier-protein] C-acyltransferase (decarboxylating), EC 2.3.1.179, 2.3.1.180, 2.3.1.41
   Myristoyl-ACP + Malonyl-acyl-carrierprotein- -> CO2 + 3-oxohexadecanoyl-acp + ACP  (cytosol)
   Genes: WP_059055449.1

24. Octanoyl-[acyl-carrier protein]:malonyl-[acyl-carrier-protein] C-acyltransferase (decarboxylating), EC 2.3.1.179, 2.3.1.180, 2.3.1.41
   Octanoyl-ACP + Malonyl-acyl-carrierprotein- -> CO2 + 3-oxodecanoyl-acp + ACP  (cytosol)
   Genes: WP_059055449.1